Recon3D_copy (cdanielmachado/fluxbound): Glycolysis / Gluconeogenesis
Organism: Homo sapiens
33 reactions and 56 genes.
The model file names no subsystems; reactions are grouped by the subsystem or pathway that their identifiers have in BiGG, VMH, KEGG or MetaCyc, so a group may be only a fragment of its pathway.

reaction | equation | compartment | EC | gene rule | PMID
ALCD2y: Alcohol dehydrogenase (ethanol, NADP) | Ethanol + NADP+ → Acetaldehyde + H+ + NADPH | cytosol | 1.1.1.71, 1.1.1.21, 1.1.1.2, 1.1.1.1, 1.1.1.184 | AKR1A1 or AKR1A1 | -
ALDD2xm: Aldehyde dehydrogenase  acetylaldehyde  NAD   mitochondrial | Acetaldehyde + H2O + NAD+ → Acetate + 2 H+ + NADH | mitochondria | 1.2.1.3, 1.2.1.5 | ALDH1B1 or ALDH2 | -
PDHm: Pyruvate dehydrogenase | CoA + NAD+ + Pyruvate → Acetyl-CoA + CO2 + NADH | mitochondria | 1.8.1.4, 1.2.1.51, 1.2.4.1, 2.3.1.12 | (DLAT and DLD and PDHA1 and PDHB and PDHX) or (DLAT and DLD and PDHA2 and PDHB and PDHX) | -
r0202: Sn-Glycerol-3-phosphate:NAD+ 2-oxidoreductase Glycerophospholipid metabolism EC:1.1.1.8 | Glycerol 3-phosphate + NAD+ ⇌ Dihydroxyacetone phosphate + H+ + NADH | peroxisome/glyoxysome | 1.1.1.8, 1.1.1.94 | GPD1 | -
r0354: Glycolysis / Glyconeogenesis EC:2.7.1.1 | D-Glucose + ITP → D-Glucose 6-phosphate + H+ + IDP | cytosol | 2.7.1.1 | GCK or HK1 or HK2 or HK3 | -
HMR_7748: Alpha-D-Glucose 6-Phosphate Ketol-Isomerase | Beta-D-Glucose-6-Phosphate ⇌ D-Glucose 6-phosphate | cytosol | - | GPI | -
PGI: Glucose-6-phosphate isomerase | D-Glucose 6-phosphate ⇌ D-Fructose 6-phosphate | cytosol | 5.3.1.9 | GPI | -
PFK: Phosphofructokinase | ATP + D-Fructose 6-phosphate → ADP + D-Fructose 1,6-bisphosphate + H+ | cytosol | 2.7.1.11 | PFKP or PFKL or (PFKP and PFKL) or (PFKP and PFKM) or PFKM or (PFKP and PFKL) or PFKL or (PFKL and PFKM) or (PFKM and PFKL) | -
FBA: Fructose-bisphosphate aldolase | D-Fructose 1,6-bisphosphate ⇌ Dihydroxyacetone phosphate + Glyceraldehyde 3-phosphate | cytosol | 4.1.2.13 | ALDOA or ALDOA or ALDOA or ALDOC or ALDOB | -
TPI: Triose-phosphate isomerase | Dihydroxyacetone phosphate ⇌ Glyceraldehyde 3-phosphate | cytosol | 5.3.1.1 | TPI1 or TPI1P2 | -
GAPD: Glyceraldehyde-3-phosphate dehydrogenase | Glyceraldehyde 3-phosphate + NAD+ + Phosphate ⇌ 3-Phospho-D-glyceroyl phosphate + H+ + NADH | cytosol | 1.2.1.12, 1.2.1.59 | GAPDH or GAPDHS | -
ACYP: Acylphosphatase | 3-Phospho-D-glyceroyl phosphate + H2O → 3-Phospho-D-glycerate + H+ + Phosphate | cytosol | 3.6.1.7 | RWDD2A or ACYP2 or ACYP1 or ACYP1 | -
PGM: Phosphoglycerate mutase | D-Glycerate 2-phosphate ⇌ 3-Phospho-D-glycerate | cytosol | 5.4.2.1, 5.4.2.11, 5.4.2.12 | BPGM or PGAM1 or PGAM2 or PGAM2 or BPGM | -
PGK: Phosphoglycerate kinase | 3-Phospho-D-glycerate + ATP ⇌ 3-Phospho-D-glyceroyl phosphate + ADP | cytosol | 2.7.2.3 | PGK1 or MIA3 or PGK2 | -
DPGM: Diphosphoglyceromutase | 3-Phospho-D-glyceroyl phosphate ⇌ 2 3 Disphospho D glycerate + H+ | cytosol | 5.4.2.4 | BPGM or PGAM1 or PGAM2 or PGAM2 or BPGM | -
DPGase: Diphosphoglycerate phosphatase | 2 3 Disphospho D glycerate + H2O → 3-Phospho-D-glycerate + Phosphate | cytosol | - | BPGM or PGAM1 or PGAM2 or PGAM2 or BPGM | -
FBP: Fructose-bisphosphatase | D-Fructose 1,6-bisphosphate + H2O → D-Fructose 6-phosphate + Phosphate | cytosol | 3.1.3.11 | FBP1 or FBP2 | -
HMR_7749: Beta-D-Glucose 6-Phosphate Ketol-Isomerase | Beta-D-Glucose-6-Phosphate ⇌ D-Fructose 6-phosphate | cytosol | - | GPI | -
r0355: Glycolysis / Glyconeogenesis EC:2.7.1.1 | DATP + D-Glucose → DADP + D-Glucose 6-phosphate + H+ | cytosol | 2.7.1.1, 2.7.1.2 | GCK or HK1 or HK2 or HK3 | -
MDHp: Malate dehydrogenase  peroxisomal | L-Malate + NAD+ ⇌ H+ + NADH + Oxaloacetate | peroxisome/glyoxysome | 1.1.1.37, 1.1.1.299 | - | -
CAT2p: Catalase A, peroxisomal (ethanol) | Ethanol + Hydrogen peroxide → Acetaldehyde + 2 H2O | peroxisome/glyoxysome | 1.11.1.6 | CAT | -
ETOHMO: Ethanol monooxygenase | Ethanol + H+ + NADPH + O2 → Acetaldehyde + 2 H2O + NADP+ | cytosol | - | CYP2E1 | -
ENO: Enolase | D-Glycerate 2-phosphate ⇌ H2O + Phosphoenolpyruvate | cytosol | 4.2.1.11 | ENO1 or ENO3 or ENO3 or ENO2 | -
PYK: Pyruvate kinase | ADP + H+ + Phosphoenolpyruvate → ATP + Pyruvate | cytosol | 2.7.1.40 | PKM or PKLR or PKM or PKLR or PKM | -
LDH_L: L-lactate dehydrogenase | L-Lactate + NAD+ ⇌ H+ + NADH + Pyruvate | cytosol | 1.1.1.27 | (LDHB and LDHA) or LDHAL6A or LDHC or LDHA or LDHC or UEVLD or LDHB or LDHAL6B | -
HEX1: Hexokinase (D-glucose:ATP) | ATP + D-Glucose → ADP + D-Glucose 6-phosphate + H+ | cytosol | 2.7.1.1, 2.7.1.2 | HK1 or HKDC1 or GCK or HK1 or HK2 or GCK or HK1 or GCK or HK1 or HK3 or HK1 | -
G3PD2m: Glycerol-3-phosphate dehydrogenase (FAD), mitochondrial | FAD [mitochondria] + Glycerol 3-phosphate [cytosol] → Dihydroxyacetone phosphate [cytosol] + FADH2 [mitochondria] | several | 1.1.99.5 | GPD2 | -
PEPCK_re: Phosphoenolpyruvate carboxykinase (GTP) | GTP + Oxaloacetate → CO2 + GDP + Phosphoenolpyruvate | cytosol | 4.1.1.32 | PCK1 | -
PEPCKm: Phosphoenolpyruvate carboxykinase (GTP) | GTP + Oxaloacetate → CO2 + GDP + Phosphoenolpyruvate | mitochondria | 4.1.1.32 | PCK2 or PCK1 | -
r0173: (S)-Lactate:NAD+ oxidoreductase Glycolysis / Gluconeogenesis / Pyruvate metabolism EC:1.1.1.27 | L-Lactate + NAD+ ⇌ H+ + NADH + Pyruvate | peroxisome/glyoxysome | 1.1.1.27 | LDHB or LDHA or LDHC | -
r0555: Acetyl-CoA:enzyme N6-(dihydrolipoyl)lysine S-acetyltransferase Glycolysis / Gluconeogenesis / Alanine and aspartate metabolism / Pyruvate metabolism EC:2.3.1.12 | S-Acetyldihydrolipoamide + CoA → Acetyl-CoA + Dihydrolipoamide | mitochondria | 2.3.1.168, 2.3.1.12 | DLAT | -
CBPPer: Carbamoyl phosphate phosphotransferase, endoplasmic reticulum | Carbamoyl phosphate + D-Glucose + H+ → CO2 + D-Glucose 6-phosphate + Ammonium | endoplasmic reticulum | - | G6PC1 or G6PC2 or G6PC3 | -
G6PPer: Glucose-6-phosphate phosphatase, edoplasmic reticular | D-Glucose 6-phosphate + H2O → D-Glucose + Phosphate | endoplasmic reticulum | 3.1.3.9, 3.1.3.58 | G6PC2 or G6PC1 or G6PC3 | -

Genes: AKR1A1, ALDH1B1, ALDH2, G6PC1, G6PC2, G6PC3, BPGM, PGAM1, PGAM2, DLAT, DLD, PDHA1, PDHB, PDHX, PDHA2, GPD1, GCK, HK1, HK2, HK3, TPI1, TPI1P2, RWDD2A, ACYP2, ACYP1, PFKP, PFKL, PFKM, PKM, PKLR, GPI, CAT, CYP2E1, ENO1, ENO3, ENO2, ALDOA, ALDOC, ALDOB, PGK1, MIA3, PGK2, LDHB, LDHA, LDHAL6A, LDHC, UEVLD, LDHAL6B, FBP1, FBP2, GAPDH, GAPDHS, HKDC1, GPD2, PCK1, PCK2